One subsystem of filtered-Reactions.tbl (DriesClose/Validation-PaRMMoSaHN), a genome-scale metabolic model of an organism or community that the file does not name: 20 reactions and 3 genes.

1. L-Cystine L-Cysteine-lyase (deaminating), EC 4.4.1.1, 4.2.1.15
   H2O + L-Cystine <=> Pyruvate + NH3 + Thiocysteine  (cytosol)
   Genes: EABAIN_00305 or EABAIN_04230 or EABAIN_10765
   KEGG R02408; MetaNetX MNXR96943

2. Selenomethionine methanethiol-lyase (deaminating), EC 4.4.1.1, 4.2.1.15
   H2O + Selenomethionine <=> NH3 + 2-Oxobutyrate + Methaneselenol  (cytosol)
   Genes: EABAIN_00305 or EABAIN_04230 or EABAIN_10765
   KEGG R04770; MetaNetX MNXR109104

3. Selenocystathionine Lysteine-lyase (deaminating), EC 4.4.1.1, 4.2.1.15
   H2O + Selenocystathionine <=> NH3 + 2-Oxobutyrate + Selenocysteine  (cytosol)
   Genes: EABAIN_00305 or EABAIN_04230 or EABAIN_10765
   KEGG R04930; MetaNetX MNXR104315

4. O-Acetylhomoserine succinate-lyase (adding cysteine), EC 2.5.1.48
   Selenocysteine + O-Acetylhomoserine <=> H+ + Acetate + Selenocystathionine  (cytosol)
   Genes: EABAIN_00305 or EABAIN_04230 or EABAIN_10765

5. O-Acetyl-L-homoserine succinate-lyase (adding cysteine), EC 2.5.1.48
   O-Acetyl-L-homoserine + L-Cysteine <=> H+ + Acetate + Cystathionine  (cytosol)
   Genes: EABAIN_00305 or EABAIN_04230 or EABAIN_10765

6. L-cystathionine cysteine-lyase (deaminating; 2-oxobutanoate-forming), EC 4.4.1.1, 4.2.1.15
   H2O + Cystathionine => NH3 + 2-Oxobutyrate + L-Cysteine  (cytosol)
   Genes: EABAIN_00305 or EABAIN_04230 or EABAIN_10765

7. L-Cysteine hydrogen-sulfide-lyase (deaminating; pyruvate-forming), EC 4.4.1.1, 4.2.1.15
   H2O + L-Cysteine => H+ + Pyruvate + NH3 + H2S  (cytosol)
   Genes: EABAIN_00305 or EABAIN_04230 or EABAIN_10765
   KEGG R00782; MetaNetX MNXR96994

8. O4-succinyl-L-homoserine:hydrogen sulfide S-(3-amino-3-carboxypropyl)transferase, EC 2.5.1.48
   H2S + O-Succinyl-L-homoserine <=> Homocysteine + Succinate  (cytosol)
   Genes: EABAIN_00305 or EABAIN_04230 or EABAIN_10765
   KEGG R01288; MetaNetX MNXR104382

9. O-Succinyl-L-homoserine succinate-lyase (adding cysteine), EC 2.5.1.48
   H+ + Cystathionine + Succinate <=> L-Cysteine + O-Succinyl-L-homoserine  (cytosol)
   Genes: EABAIN_00305 or EABAIN_04230 or EABAIN_10765
   KEGG R02508; MetaNetX MNXR107552

10. O-Succinyl-L-homoserine succinate-lyase (adding cysteine), EC 2.5.1.48
   L-Cysteine + O-Succinyl-L-homoserine <=> H+ + Succinate + (2R)-2-azaniumyl-4-{[(2R)-2-azaniumyl-2-carboxylatoethyl]sulfanyl}butanoate  (cytosol)
   Genes: EABAIN_00305 or EABAIN_04230 or EABAIN_10765

11. O4-succinyl-L-homoserine:L-selenocysteine Se-(3-amino-3-carboxypropyl)transferase, EC 2.5.1.48
   Selenocysteine + O-Succinylhomoserine <=> H+ + Succinate + Selenocystathionine  (cytosol)
   Genes: EABAIN_00305 or EABAIN_04230 or EABAIN_10765

12. Selenocystathionine L-homocysteine-lyase (deaminating), EC 4.4.1.13, 4.4.1.6, 4.4.1.8
   H2O + Selenocystathionine => Pyruvate + NH3 + Selenohomocysteine  (cytosol)
   Genes: EABAIN_00305 or EABAIN_04230
   KEGG R04941; MetaNetX MNXR104316

13. O-phosphorylhomoserine:selenocysteine Se-(3-amino-3-carboxypropyl)transferase, EC 2.5.1.48
   Selenocysteine + O-Phosphorylhomoserine <=> Phosphate + H+ + Selenocystathionine  (cytosol)
   Genes: EABAIN_00305 or EABAIN_04230 or EABAIN_10765
   KEGG R04944; MetaNetX MNXR109239

14. L-cystathionine L-homocysteine-lyase (deaminating; pyruvate-forming), EC 4.4.1.13, 4.4.1.6, 4.4.1.8
   H2O + (2R)-2-azaniumyl-4-{[(2R)-2-azaniumyl-2-carboxylatoethyl]sulfanyl}butanoate => Pyruvate + NH3 + Homocysteine  (cytosol)
   Genes: EABAIN_00305 or EABAIN_04230

15. O-succinylhomoserine lyase (methanethiol), EC 2.5.1.48
   MTTL + O-Succinyl-L-homoserine => H+ + L-Methionine + Succinate  (cytosol)
   Genes: EABAIN_00305 or EABAIN_04230 or EABAIN_10765

16. Cystathionine L-homocysteine-lyase (deaminating), EC 4.4.1.13, 4.4.1.6, 4.4.1.8
   H2O + Cystathionine => Pyruvate + NH3 + Homocysteine  (cytosol)
   Genes: EABAIN_00305 or EABAIN_04230

17. O-phosphorylhomoserine:selenocysteine Se-(3-amino-3-carboxypropyl)transferase, EC 2.5.1.48
   O-Phospho-L-homoserine + Selenocysteine => Phosphate + Selenocystathionine  (cytosol)
   Genes: EABAIN_00305 or EABAIN_04230 or EABAIN_10765

18. S-Alkyl-L-cysteine alkylthiol-lyase (deaminating), EC 4.4.1.13, 4.4.1.6, 4.4.1.8
   H2O + H+ + S-Alkyl-L-cysteine => Pyruvate + NH3 + Alkyl thiol  (cytosol)
   Genes: EABAIN_00305 or EABAIN_04230
   KEGG R02953; MetaNetX MNXR107849

19. RS-CH2-CH(NH3+)COO- thiol-lyase (deaminating), EC 4.4.1.13, 4.4.1.6, 4.4.1.8
   H2O + H+ + S-Aryl-L-cysteine => Pyruvate + NH3 + RSH  (cytosol)
   Genes: EABAIN_00305 or EABAIN_04230
   KEGG R03528; MetaNetX MNXR108231

20. 2-Aminobut-2-enoate aminohydrolase (spontaneous), EC 4.4.1.1, 4.2.1.15
   H2O + 2-Aminobut-2-enoate => NH3 + 2-Oxobutyrate  (cytosol)
   Genes: EABAIN_00305 or EABAIN_04230 or EABAIN_10765
   KEGG R08637; MetaNetX MNXR112157

Subsystem: homocysteine and cysteine interconversion